Cardiolipin Biosynthesis CL(13:0/15:0/i-19:0/i-19:0) (SMP0194946)

Organism: Homo sapiens
Category: Metabolite Pathway / Metabolic

Description:
Cardiolipin (CL) is an important component of the inner mitochondrial membrane where it constitutes about 20% of the total lipid composition. It is essential for the optimal function of numerous enzymes that are involved in mitochondrial energy metabolism (Wikipedia). Cardiolipin biosynthesis occurs mainly in the mitochondria, but there also exists an alternative synthesis route for CDP-diacylglycerol that takes place in the endoplasmic reticulum. This second route may supplement this pathway. All membrane-localized enzymes are coloured dark green in the image. First, dihydroxyacetone phosphate (or glycerone phosphate) from glycolysis is used by the cytosolic enzyme glycerol-3-phosphate dehydrogenase [NAD(+)] to synthesize sn-glycerol 3-phosphate. Second, the mitochondrial outer membrane enzyme glycerol-3-phosphate acyltransferase esterifies an acyl-group to the sn-1 position of sn-glycerol 3-phosphate to form 1-acyl-sn-glycerol 3-phosphate (lysophosphatidic acid or LPA). Third, the enzyme 1-acyl-sn-glycerol-3-phosphate acyltransferase converts LPA into phosphatidic acid (PA or 1,2-diacyl-sn-glycerol 3-phosphate) by esterifying an acyl-group to the sn-2 position of the glycerol backbone. PA is then transferred to the inner mitochondrial membrane to continue cardiolipin synthesis. Fourth, magnesium-dependent phosphatidate cytidylyltransferase catalyzes the conversion of PA into CDP-diacylglycerol. Fifth, CDP-diacylglycerol--glycerol-3-phosphate 3-phosphatidyltransferase synthesizes phosphatidylglycerophosphate (PGP). Sixth, phosphatidylglycerophosphatase and protein-tyrosine phosphatase dephosphorylates PGP to form phosphatidylglycerol (PG). Last, cardiolipin synthase catalyzes the synthesis of cardiolipin by transferring a phosphatidyl group from a second CDP-diacylglycerol to PG. It requires a divalent metal cation cofactor.

Reactions among these elements:
1. Dihydroxyacetone phosphate + NADH => Glycerol 3-phosphate + NAD; enzyme: Glycerol-3-phosphate dehydrogenase [NAD(+)], cytoplasmic (GPD1)

Proteins:
Glycerol-3-phosphate dehydrogenase [NAD(+)], cytoplasmic (GPD1, P21695); 1-Acyl-sn-glycerol-3-phosphate acyltransferase epsilon (AGPAT5, Q9NUQ2); Phosphatidate cytidylyltransferase 2 (CDS2, O95674); CDP-diacylglycerol--glycerol-3-phosphate 3-phosphatidyltransferase, mitochondrial (PGS1, Q32NB8); Phosphatidylglycerophosphatase and protein-tyrosine phosphatase 1 (PTPMT1, Q8WUK0); Cardiolipin synthase (CRLS1, Q9UJA2); Glycerol-3-phosphate acyltransferase

Genes in the diagram:
GPAM

Metabolites:
CDP-DG(i-19:0/i-19:0); Coenzyme A; Cytidine monophosphate; Cytidine triphosphate; Dihydroxyacetone phosphate; Glycerol 3-phosphate; Hydrogen Ion; NAD; NADH; Pentadecanoyl-CoA; PG(16:0/16:0); Phosphate; Pyrophosphate; Tridecanoyl-CoA; Water

References:
PMID 16678169, PMID 21173190, PMID 22409430, PMID 16460752, PMID 24549054, PMID 7772607, PMID 14702039, PMID 17974005